One subsystem of Lactobacillus plantarum strain Nizo2831 (Tjmoutinho/Lactobacillus), a genome-scale metabolic model of Lactiplantibacillus plantarum: 10 reactions and 8 genes.
The model file names no subsystems; reactions are grouped by the subsystem or pathway that their identifiers have in BiGG, VMH, KEGG or MetaCyc, so a group may be only a fragment of its pathway.

1. 2-amino-4-hydroxy-6-(D-erythro-1,2,3-trihydroxypropyl)-7,8-dihydropteridine glycolaldehyde-lyase, EC 4.1.2.25
   Dihydroneopterin <=> Glycolaldehyde + 6-hydroxymethyl dihydropterin  (cytosol)
   Genes: 1590_._217_._peg_._863

2. ATP:2-amino-4-hydroxy-6-hydroxymethyl-7,8-dihydropteridine 6'-pyrophosphotransferase, EC 2.7.6.3
   ATP + 6-hydroxymethyl dihydropterin <=> AMP + H+ + 2-Amino-4-hydroxy-6-hydroxymethyl-7-8-dihydropteridinediphosphate  (cytosol)
   Genes: 1590_._217_._peg_._864

3. 2-amino-4-hydroxy-6-hydroxymethyl-7,8-dihydropteridine-diphosphate:4-aminobenzoate 2-amino-4-hydroxydihydropteridine-6-methenyltransferase, EC 2.5.1.15
   ABEE + 2-Amino-4-hydroxy-6-hydroxymethyl-7-8-dihydropteridinediphosphate => PPi + H+ + Dihydropteroate  (cytosol)
   Genes: 1590_._217_._peg_._868 or 1590_._217_._peg_._2899

4. 2-amino-4-hydroxy-6-hydroxymethyl-7,8-dihydropteridine:4-aminobenzoate 2-amino-4-hydroxydihydropteridine-6-methenyltransferase, EC 2.5.1.15
   ABEE + 6-hydroxymethyl dihydropterin <=> H2O + Dihydropteroate  (cytosol)
   Genes: 1590_._217_._peg_._868 or 1590_._217_._peg_._2899

5. 7,8-dihydropteroate:L-glutamate ligase (ADP-forming), EC 6.3.2.12, 6.3.2.17
   ATP + L-Glutamate + Dihydropteroate => ADP + Phosphate + H+ + Dihydrofolate  (cytosol)
   Genes: (1590_._217_._peg_._1315 or 1590_._217_._peg_._866) and (1590_._217_._peg_._1315 or 1590_._217_._peg_._866)

6. GTP 8,9-hydrolase, EC 3.5.4.16
   H2O + GTP => Formamidopyrimidine nucleoside triphosphate  (cytosol)
   Genes: 1590_._217_._peg_._865 or 1590_._217_._peg_._1840

7. formamidopyrimidine nucleoside triphosphate amidohydrolase, EC 3.5.4.16
   H2O + Formamidopyrimidine nucleoside triphosphate <=> Formate + H+ + 2,5-Diaminopyrimidine nucleoside triphosphate  (cytosol)
   Genes: 1590_._217_._peg_._865 or 1590_._217_._peg_._1840

8. 2,5-Diaminopyrimidine nucleoside triphosphate mutase, EC 3.5.4.16
   2,5-Diaminopyrimidine nucleoside triphosphate <=> 2,5-Diamino-6-(5'-triphosphoryl-3',4'-trihydroxy-2'-oxopentyl)- amino-4-oxopyrimidine  (cytosol)
   Genes: 1590_._217_._peg_._865 or 1590_._217_._peg_._1840

9. 2-Amino-4-hydroxy-6-(erythro-1,2,3-trihydroxypropyl) dihydropteridine triphosphate hydrolase, EC 3.5.4.16
   2,5-Diamino-6-(5'-triphosphoryl-3',4'-trihydroxy-2'-oxopentyl)- amino-4-oxopyrimidine => H2O + 7,8-Dihydroneopterin 3'-triphosphate  (cytosol)
   Genes: 1590_._217_._peg_._865 or 1590_._217_._peg_._1840

10. Tetrahydrofolate:L-glutamate gamma-ligase (ADP-forming), EC 6.3.2.17
   ATP + L-Glutamate + Tetrahydrofolate => ADP + Phosphate + H+ + THF-L-glutamate  (cytosol)
   Genes: (1590_._217_._peg_._1315 or 1590_._217_._peg_._866) and (1590_._217_._peg_._1315 or 1590_._217_._peg_._866)

Subsystem: Folate biosynthesis